One subsystem of AGORA2 Parascardovia denticolens IPLA 20019, a genome-scale metabolic model of Parascardovia denticolens IPLA 20019, version 2.01: 8 reactions and 6 genes.
Reactions are grouped by the subsystem they have in other AGORA2 strains.

reaction | equation | compartment | EC | gene rule | PMID
arabinotriose arabinosidase | Arabinotriose + 2 Water -> 3 L-arabinose | extracellular | 3.2.1.55 | A200_RS00630 | -
alpha-dextrin endo-1,6-alpha-glucosidase/ pullulanase | Dextran 40, 1,6-alpha-D-Glucan + 40 Water -> 40 Maltose | extracellular | 3.2.1.41 | - | -
Inulin degradation by beta-2->1-fructanase | 29 Water + Chicory inulin -> 29 D-Fructose + D-glucose | cytoplasm | - | - | -
a-galactosidase (stachyose) | Water + Stachyose <-> D-Galactose + Raffinose | cytoplasm | 3.2.1.22 | A200_RS01425 | -
Raffinose galactohydrolase | Water + Raffinose -> D-Galactose + Sucrose | cytoplasm | 3.2.1.22 | A200_RS01425 | -
sucrose hydrolyzing enzyme | Water + Sucrose -> D-Fructose + D-glucose | cytoplasm | 3.2.1.26 | A200_RS01450 or A200_RS00580 | -
raffinose hydrolyzing enzyme | Water + Raffinose -> D-Fructose + Melibiose | cytoplasm | 3.2.1.26 | A200_RS06095 or A200_RS02500 | -
a-galactosidase (melibiose) | Water + Melibiose -> D-Galactose + D-glucose | cytoplasm | 3.2.1.22 | A200_RS01425 | -

Subsystem: Plant polysaccharide degradation